SRR9274822.asm1 (Gibbons-Lab/2021_microbiome_course_data): Exchange and demand reactions
Organism: an organism or community that the file does not name
228 reactions.

Boundary reactions, cytosol, leaves the system: 2-Octaprenyl-6-hydroxyphenol; P-Cresol; Lipoate (protein bound).

Boundary reactions, extracellular space, both ways: (S)-Propane-1,2-diol; 1,5-Diaminopentane; 2,5-diketo-D-gluconate; 2-Aminoethylphosphonate; 2-Dehydro-D-gluconate; N 2 methyl 3 5 dinitrophenyl 4 methyl 3 5 dinitroaniline; 2 methylpropanoic acid; 2-Phosphoglycolate; N N bis 3 5 dinitrotolyl amine; 3 methylbutanoic acid; 3-Oxoadipate; 4-Aminobutanoate; 4-Amino-5-hydroxymethyl-2-methylpyrimidine; 4-Hydroxy-benzyl alcohol; 4-Hydroxybenzoate; Trans 4 Hydroxy L proline; 5'-deoxyribose; L-alanine-L-glutamate; Alpha L Arabinan; L-Cysteate; 3 hydroxy 5Z 8Z tetradecedienic acid; D-Arabitol; L Arabinitol; Acetoacetate; Acetaldehyde; N-Acetyl-D-glucosamine; N-Acetyl-D-mannosamine; N-Acetylneuraminate; R Acetoin; Acetamide; Adenine; 2-Oxoglutarate; Beta-Alanine; Ala L asp L; Ala L glu L; D-Alanine; L-Alanine; N-Acetyl-D-glucosamine(anhydrous)N-Acetylmuramic acid; L-Arabinose; Alpha-L-Arabinan (3 subunits); Arbutin 6-phosphate; Arbutin; L-Arginine; L-Ascorbate; L-Asparagine; Arsenite; L-Aspartate; Biotin; Benzyl alcohol; Calcium; Cellobiose; Cys Gly; Choline; Choline sulfate; N,N'-diacetylchitobiose; Citrate; Chloride; CO2; Carbon monoxide; Coenzyme A; Co2+; Creatine cytosol; L-Carnitine; Creatinine; Copper; L-Cysteine; Decanoate (n-C10:0); Dextrin; 4,5-dihydroxy-2,3-pentanedione; Deoxyribose; 1-deoxy-D-xylulose; Enterochelin; Ethanolamine; Fe2+; Iron (Fe3+); Fe(III)dicitrate; Ferrypyoverdine P putida KT2440 specific; Fe-enterobactin; Folate; N-Formimidoyl-L-glutamate; D-Fructose; L-fuculose; Sn-Glycero-3-phosphocholine; Sn-Glycero-3-phosphoethanolamine; Glycerophosphoglycerol; Sn-Glycero-3-phospho-1-inositol; Glycerophosphoserine; Beta D-Galactose; D-Galactose; Galactitol; D-Glucosamine; Glycolaldehyde; D-Glucose; Alpha D-glucose; D-Glucarate; L-Glutamine; L-Glutamate; Beta-1,3/1,4-glucan (Barley, n=4, Glc beta1->3,4 Glc); Beta-1,3/1,4-glucan (Barley, n=6, Glc beta1->3,4 Glc); Glutarate; Gly asn L; Gly asp L; Glycine; Gly glu L; Gly pro L C7H12N2O3; D-Glyceraldehyde; Glycine betaine; Glycerol 3-phosphate; Glycerol; Glycolate; Reduced glutathione; Guanine; H2O; Hydrogen sulfide; H+; Bicarbonate; Hexanesulfonate; L-Histidine; Hexanoate (n-C6:0); Hypoxanthine; Isobutanol; Isocitrate; Indole 3 acetaldehyde; L-Isoleucine; Indole 3 acetate; Myo-Inositol; Iron bound extracellular staphyloferrin A; Iron bound extracellular staphyloferrin B; Potassium; Lactose; L-Leucine; Lipoate; Laminaribiose; L-Lysine; D-Malate; L-Malate; Maltose; Maltoheptaose; Maltohexaose; Maltotriose; Maltotetraose; D-Mannose; Mannobiose (beta-1,4); Mannotriose (beta-1,4); Melibiose; Methanol; Met L ala L C8H16N2O3S; D-Methionine; L-Methionine; L methionine R oxide.

Boundary reactions, extracellular space, both ways: L Methionine S oxide; L-methionine-R-sulfoxide; L-Methionine Sulfoxide; Magnesium; S-Methyl-L-methionine; Manganese; D-Mannitol 1-phosphate; D-Mannitol; Molybdate; Methanesulfonate; Nicotinamide; Ammonium; Nitrite; Nitrate; O2; Octanoate (n-C8:0); Ornithine; Oxalate; Phenylacetaldehyde; Phenylethyl alcohol; Phenethylamine; L-Phenylalanine; Protoheme; Phosphate; Propionate (n-C3:0); Propanoyl phosphate; Diphosphate; L-Proline; Proline-histidine-glutamine tripeptide; Putrescine; Pyoverdine P putida specific; Raffinose; Ribitol; D-Ribose; Riboflavin C17H20N4O6; L-Rhamnose; Sulfur; Salmochelin-S4; Salmochelin-S4-Fe-III; D-Sorbitol; Selenate; D-Serine; L-Serine; Serine-glutamine-glycine tripeptide; Shikimate; Selenite; Sulfite; Sulfate; Spermidine; Staphyloferrin A; Staphyloferrin B; Succinate; Sucrose; L-tartrate; Taurine; Tetrathionate; Thiamin; L-Threonine; 2 4 6 Trinitrotoluene; Trehalose; L-Tryptophan; Thiosulfate; L-Tyrosine; Undecaprenyl diphosphate; Undecaprenyl phosphate; Uracil; Urate; Urea; L-Valine; Xanthine; Xylotriose; D-Xylose; Xylan (4 backbone units, 1 glcur side chain); Xylobiose; Zinc.